Pathway: Biosynthesis of secondary metabolites - Theobroma cacao (cacao) (part 6 of 6)
KEGG pathway tcc01110
Organism: Theobroma cacao (cacao) (Eukaryotes > Plants > Eudicots > Mallow family)
The steps and any description are KEGG's general ones. This genome's genes are matched to them by orthology.

Further reactions
  AMP <=> ADP. ATP + AMP <=> 2 ADP (R00127, EC 2.7.4.3). Catalysed by adenylate kinase: 18586310, 18588919, AMK2 (18592850), ADK (18597880), 18600963, 18605075, 18605078, 18609710; adenylate kinase: AAK6 (18612738).
  AMP <=> IMP. AMP + H2O <=> IMP + Ammonia (R00181, EC 3.5.4.6). Catalysed by AMP deaminase: FAC1 (18597517), 18609291.
  IMP <=> 1-(5'-Phosphoribosyl)-5-formamido-4-imidazolecarboxamide. IMP + H2O <=> 1-(5'-Phosphoribosyl)-5-formamido-4-imidazolecarboxamide (R01127, EC 3.5.4.10). Catalysed by phosphoribosylaminoimidazolecarboxamide formyltransferase / IMP cyclohydrolase: 18607029.
  IMP <=> Xanthosine 5'-phosphate. IMP + NAD+ + H2O <=> Xanthosine 5'-phosphate + NADH + H+ (R01130, EC 1.1.1.205). Catalysed by IMP dehydrogenase: 18587734.
  Xanthosine 5'-phosphate <=> Xanthine. Xanthosine 5'-phosphate + Diphosphate <=> Xanthine + 5-Phospho-alpha-D-ribose 1-diphosphate (R02142, EC 2.4.2.8). Catalysed by hypoxanthine phosphoribosyltransferase: HGPT (18592742).
  Xanthosine 5'-phosphate <=> Xanthosine. Xanthosine 5'-phosphate + H2O <=> Xanthosine + Orthophosphate (R02719, EC 3.1.3.5). Catalysed by 5'/3'-nucleotidase: 18588375, 18596155, 18602978, 18602979.
  7-Methylxanthine <=> Theobromine. S-Adenosyl-L-methionine + 7-Methylxanthine <=> S-Adenosyl-L-homocysteine + Theobromine (R07919, EC 2.1.1.160). Catalysed by caffeine synthase: 108663908, BCS1 (18585922), 18585928.
  Theobromine <=> Caffeine. S-Adenosyl-L-methionine + Theobromine <=> S-Adenosyl-L-homocysteine + Caffeine (R07920, EC 2.1.1.160). Catalysed by caffeine synthase: 108663908, BCS1, 18585928.
  L-Asparagine <=> L-Aspartate. L-Asparagine + H2O <=> L-Aspartate + Ammonia (R00485, EC 3.5.1.1). Catalysed by L-asparaginase / beta-aspartyl-peptidase: ASPGB1 (18591132), ASPGA1 (18604890).
  Sulfate <=> Adenylyl sulfate. ATP + Sulfate <=> Diphosphate + Adenylyl sulfate (R00529, EC 2.7.7.4). Catalysed by 3'-phosphoadenosine 5'-phosphosulfate synthase: 18591531, APS1 (18603080).
  L-Asparagine <=> L-Aspartate. ATP + L-Aspartate + L-Glutamine + H2O <=> AMP + Diphosphate + L-Asparagine + L-Glutamate (R00578, EC 6.3.5.4). Catalysed by asparagine synthase (glutamine-hydrolysing): 18590469, ASN2 (18611569).
  N-Acetylornithine <=> L-Ornithine. N-Acetylornithine + H2O <=> Acetate + L-Ornithine (R00669, EC 3.5.1.14, 3.5.1.16). Catalysed by acetylornithine deacetylase: 18606050; aminoacylase: 18592308, AQI (18608383).
  (S)-Lactate <=> Pyruvate. (S)-Lactate + NAD+ <=> Pyruvate + NADH + H+ (R00703, EC 1.1.1.27). Catalysed by L-lactate dehydrogenase: 18606285.
  Ethanol <=> Acetaldehyde. Ethanol + NADP+ <=> Acetaldehyde + NADPH + H+ (R00746, EC 1.1.1.2). Catalysed by alcohol dehydrogenase (NADP+): 108662265, 108662266, 108662286, 18597445, 18597691, 18597692, 18597693, 18605342, 18610063.
  Ethanol <=> Acetaldehyde. Ethanol + NAD+ <=> Acetaldehyde + NADH + H+ (R00754, EC 1.1.1.1). Catalysed by alcohol dehydrogenase: 18599349, 18605954; S-(hydroxymethyl)glutathione dehydrogenase / alcohol dehydrogenase: 18591658, 18592120, 18599592, 18599593, HOT5 (18613034); alcohol dehydrogenase class-P: 18599349, 18605954, 18592528, ADH1, 18592534, 18611829, 18611831.
  5-Phosphoribosylamine <=> 5-Phospho-alpha-D-ribose 1-diphosphate. 5-Phosphoribosylamine + Diphosphate + L-Glutamate <=> L-Glutamine + 5-Phospho-alpha-D-ribose 1-diphosphate + H2O (R01072, EC 2.4.2.14). Catalysed by amidophosphoribosyltransferase: ASE2 (18607672).
  L-Leucine <=> 4-Methyl-2-oxopentanoate. L-Leucine + 2-Oxoglutarate <=> 4-Methyl-2-oxopentanoate + L-Glutamate (R01090, EC 2.6.1.42). Catalysed by branched-chain amino acid aminotransferase: 18591913, 18591915, BCAT-2, 18607289, 18607290, 18611350.
  Butanoyl-CoA <=> Crotonoyl-CoA. Butanoyl-CoA + FAD <=> FADH2 + Crotonoyl-CoA (R01175, EC 1.3.3.6, 1.3.8.7). Catalysed by acyl-CoA oxidase: ACX4, ACX1, 18608795, ACX2; acyl-CoA dehydrogenase: IBR3 (18603544).
  L-Asparagine <=> 3-Cyano-L-alanine. L-Asparagine <=> 3-Cyano-L-alanine + H2O (R01267, EC 3.5.5.4, 4.2.1.65). Catalysed by beta-cyano-L-alanine hydratase/nitrilase: NIT4, 18598346.
  alpha-D-Glucose <=> beta-D-Glucose (R01602, EC 5.1.3.3). Catalysed by aldose 1-epimerase: 18507261, 18601467, 18604334, 18604630, 18604634.
  beta-D-Glucose <=> beta-D-Glucose 6-phosphate. ATP + beta-D-Glucose <=> ADP + beta-D-Glucose 6-phosphate (R01600, EC 2.7.1.1). Catalysed by hexokinase: 18588505, HKL1, HXK3, 18596028, HKL3.
  alpha-D-Glucose <=> alpha-D-Glucose 6-phosphate. ATP + alpha-D-Glucose <=> ADP + alpha-D-Glucose 6-phosphate (R01786, EC 2.7.1.1). Catalysed by hexokinase: 18588505, HKL1, HXK3, 18596028, HKL3.
  (S)-3-Hydroxybutanoyl-CoA <=> Acetoacetyl-CoA. (S)-3-Hydroxybutanoyl-CoA + NAD+ <=> Acetoacetyl-CoA + NADH + H+ (R01975, EC 1.1.1.35). Catalysed by enoyl-CoA hydratase/3-hydroxyacyl-CoA dehydrogenase: 18587944, AIM1, 18588575, MFP2, 18613590.
  2-Hexaprenyl-3-methyl-5-hydroxy-6-methoxy-1,4-benzoquinone <=> Ubiquinone-6. 2-Hexaprenyl-3-methyl-5-hydroxy-6-methoxy-1,4-benzoquinone + S-Adenosyl-L-methionine <=> Ubiquinone-6 + S-Adenosyl-L-homocysteine (R02175, EC 2.1.1.64). Catalysed by polyprenyldihydroxybenzoate methyltransferase / 3-demethylubiquinol 3-O-methyltransferase: COQ3.
  N-Acetylornithine <=> N-Acetyl-L-glutamate 5-semialdehyde. N-Acetylornithine + 2-Oxoglutarate <=> N-Acetyl-L-glutamate 5-semialdehyde + L-Glutamate (R02283, EC 2.6.1.11). Catalysed by acetylornithine aminotransferase: WIN1 (18595374).
  Cinnamaldehyde <=> Cinnamoyl-CoA. Cinnamaldehyde + CoA + NADP+ <=> Cinnamoyl-CoA + NADPH + H+ (R02506, EC 1.2.1.44). Catalysed by cinnamoyl-CoA reductase: 18589867, 18595421, 18599552, 18599556.
  (+)-Neomenthol <=> (-)-Menthone. (+)-Neomenthol + NADP+ <=> (-)-Menthone + NADPH + H+ (R02548, EC 1.1.1.208). Catalysed by (+)-neomenthol dehydrogenase: 108663166, 18614183, 18614185, 18614186, 18614187, 18614189, 18614191, 18614192.
  Prunasin <=> Mandelonitrile. Prunasin + H2O <=> Mandelonitrile + D-Glucose (R02558, EC 3.2.1.21). Catalysed by beta-glucosidase: LOC18589678, LOC18589723, BGLU41, LOC18598500, LOC18599263, LOC18605069, LOC18610277, BGLU40, LOC18613553, LOC18613554; beta-glucosidase: 108662268, 18586899, 18590154, 18590155, 18590539, 18590540, 18599843; beta-glucosidase: 18593867, 18597114, 18597115, 18597116, 18601929, 18601935, 18604248, 18611915.
  Long-chain acyl-CoA <=> Long-chain fatty acid. Long-chain acyl-CoA + H2O <=> Long-chain fatty acid + CoA (R09450, EC 3.1.2.2). Catalysed by acyl-coenzyme A thioesterase 1/2/4: 18614145.
  Long-chain acyl-CoA <=> Wax ester (R09474, EC 2.3.1.20). Catalysed by diacylglycerol/phytol O-acyltransferase: PES1, 18601086, 18601087.
  Long-chain acyl-CoA <=> Long-chain alcohol. Long-chain acyl-CoA + 2 NADPH + 2 H+ <=> Long-chain alcohol + 2 NADP+ + CoA (R10104, EC 1.2.1.84). Catalysed by alcohol-forming fatty acyl-CoA reductase: 18590348, 18590350, 18593326, 18593327, 18593330, 18599189, 18612078, 18612079.
  Long-chain alcohol <=> Wax ester. Long-chain acyl-CoA + Long-chain alcohol <=> CoA + Wax ester (R13459, EC 2.3.1.75). Catalysed by long-chain-alcohol O-fatty-acyltransferase: 18593395, 18593396.
  Tropine <=> Tropinone. Tropine + NADP+ <=> Tropinone + NADPH + H+ (R02832, EC 1.1.1.206). Catalysed by tropinone reductase I: 18586065, 18590622, 18590625, 18590626, 18590628, 18590629, 18590630, 18590631, 18597702.
  Prunasin <=> Amygdalin. Prunasin + D-Glucose <=> Amygdalin + H2O (R02985, EC 3.2.1.21). Catalysed by beta-glucosidase: LOC18589678, LOC18589723, BGLU41, LOC18598500, LOC18599263, LOC18605069, LOC18610277, BGLU40, LOC18613553, LOC18613554; beta-glucosidase: 108662268, 18586899, 18590154, 18590155, 18590539, 18590540, 18599843; beta-glucosidase: 18593867, 18597114, 18597115, 18597116, 18601929, 18601935, 18604248, 18611915.
  (S)-3-Hydroxybutanoyl-CoA <=> Crotonoyl-CoA. (S)-3-Hydroxybutanoyl-CoA <=> Crotonoyl-CoA + H2O (R03026, EC 4.2.1.17). Catalysed by enoyl-CoA hydratase: ECHIA (18603666); enoyl-CoA hydratase/3-hydroxyacyl-CoA dehydrogenase: 18587944, AIM1, 18588575, MFP2, 18613590.
  (S)-2-Methylbutanoyl-CoA <=> 2-Methylbut-2-enoyl-CoA. (S)-2-Methylbutanoyl-CoA + Acceptor <=> 2-Methylbut-2-enoyl-CoA + Reduced acceptor (R03172, EC 1.3.8.7). Catalysed by acyl-CoA dehydrogenase: IBR3.
  Links (S)-2-Methylbutanoyl-CoA and CoA. (S)-2-Methylbutanoyl-CoA + Enzyme N6-(dihydrolipoyl)lysine <=> CoA + [Dihydrolipoyllysine-residue (2-methylpropanoyl)transferase] S-(2-methylbutanoyl)dihydrolipoyllysine (R03174, EC 2.3.1.168). Catalysed by 2-oxoisovalerate dehydrogenase E2 component (dihydrolipoyl transacylase): BCE2 (18603535).
  Lathosterol <=> 5alpha-Cholest-8-en-3beta-ol (R03353, EC 5.3.3.5). Catalysed by cholestenol Delta-isomerase: HYD1.
  (3Z)-Phytochromobilin <=> Biliverdin. (3Z)-Phytochromobilin + 2 Oxidized ferredoxin <=> Biliverdin + 2 Reduced ferredoxin (R03678, EC 1.3.7.4). Catalysed by phytochromobilin:ferredoxin oxidoreductase: HY2 (18589938).
  5-Phosphoribosylamine <=> 5'-Phosphoribosylglycinamide. ATP + 5-Phosphoribosylamine + Glycine <=> ADP + Orthophosphate + 5'-Phosphoribosylglycinamide (R04144, EC 6.3.4.13). Catalysed by phosphoribosylamine---glycine ligase: PUR2 (18607134).
  5'-Phosphoribosylglycinamide <=> 5'-Phosphoribosyl-N-formylglycinamide. 10-Formyltetrahydrofolate + 5'-Phosphoribosylglycinamide <=> Tetrahydrofolate + 5'-Phosphoribosyl-N-formylglycinamide (R04325, EC 2.1.2.2). Catalysed by phosphoribosylglycinamide formyltransferase: 18597261.
  5'-Phosphoribosyl-N-formylglycinamide <=> 2-(Formamido)-N1-(5'-phosphoribosyl)acetamidine. ATP + 5'-Phosphoribosyl-N-formylglycinamide + L-Glutamine + H2O <=> ADP + Orthophosphate + 2-(Formamido)-N1-(5'-phosphoribosyl)acetamidine + L-Glutamate (R04463, EC 6.3.5.3). Catalysed by phosphoribosylformylglycinamidine synthase: PUR4 (18597914).
  2-(Formamido)-N1-(5'-phosphoribosyl)acetamidine <=> Aminoimidazole ribotide. ATP + 2-(Formamido)-N1-(5'-phosphoribosyl)acetamidine <=> ADP + Orthophosphate + Aminoimidazole ribotide (R04208, EC 6.3.3.1). Catalysed by phosphoribosylformylglycinamidine cyclo-ligase: PUR5 (18613663).
  1-(5-Phospho-D-ribosyl)-5-amino-4-imidazolecarboxylate <=> Aminoimidazole ribotide. 1-(5-Phospho-D-ribosyl)-5-amino-4-imidazolecarboxylate <=> Aminoimidazole ribotide + CO2 (R04209, EC 4.1.1.21). Catalysed by phosphoribosylaminoimidazole carboxylase: 18600133.
  1-(5-Phospho-D-ribosyl)-5-amino-4-imidazolecarboxylate <=> 1-(5'-Phosphoribosyl)-5-amino-4-(N-succinocarboxamide)-imidazole. ATP + 1-(5-Phospho-D-ribosyl)-5-amino-4-imidazolecarboxylate + L-Aspartate <=> ADP + Orthophosphate + 1-(5'-Phosphoribosyl)-5-amino-4-(N-succinocarboxamide)-imidazole (R04591, EC 6.3.2.6). Catalysed by phosphoribosylaminoimidazole-succinocarboxamide synthase: PUR7 (18591761).
  1-(5'-Phosphoribosyl)-5-amino-4-(N-succinocarboxamide)-imidazole <=> 1-(5'-Phosphoribosyl)-5-amino-4-imidazolecarboxamide. 1-(5'-Phosphoribosyl)-5-amino-4-(N-succinocarboxamide)-imidazole <=> Fumarate + 1-(5'-Phosphoribosyl)-5-amino-4-imidazolecarboxamide (R04559, EC 4.3.2.2). Catalysed by adenylosuccinate lyase: 18585950.
  1-(5'-Phosphoribosyl)-5-amino-4-imidazolecarboxamide <=> 1-(5'-Phosphoribosyl)-5-formamido-4-imidazolecarboxamide. 10-Formyltetrahydrofolate + 1-(5'-Phosphoribosyl)-5-amino-4-imidazolecarboxamide <=> Tetrahydrofolate + 1-(5'-Phosphoribosyl)-5-formamido-4-imidazolecarboxamide (R04560, EC 2.1.2.3). Catalysed by phosphoribosylaminoimidazolecarboxamide formyltransferase / IMP cyclohydrolase: 18607029.
  (2S,3S)-3-Hydroxy-2-methylbutanoyl-CoA <=> 2-Methylbut-2-enoyl-CoA. (2S,3S)-3-Hydroxy-2-methylbutanoyl-CoA <=> 2-Methylbut-2-enoyl-CoA + H2O (R04204, EC 4.2.1.17). Catalysed by enoyl-CoA hydratase: ECHIA.
  (-)-Jasmonic acid <=> Methyl jasmonate. S-Adenosyl-L-methionine + (-)-Jasmonic acid <=> S-Adenosyl-L-homocysteine + Methyl jasmonate (R05759, EC 2.1.1.141). Catalysed by jasmonate O-methyltransferase: LOC18591428 (18591428), LOC18591430 (18591430), LOC18610736 (18610736).
  Divinyl chlorophyllide a <=> Chlorophyllide. Divinyl chlorophyllide a + NADPH + H+ <=> Chlorophyllide + NADP+ (R06272, EC 1.3.1.75). Catalysed by divinyl chlorophyllide a 8-vinyl-reductase: PCB2 (18603440).
  Chlorophyllide <=> Protochlorophyllide. Chlorophyllide + NADP+ <=> Protochlorophyllide + NADPH + H+ (R03845, EC 1.3.1.33). Catalysed by protochlorophyllide reductase: 18593874, 18608682.
  Protochlorophyllide <=> Divinylprotochlorophyllide. Divinylprotochlorophyllide + NADPH + H+ <=> Protochlorophyllide + NADP+ (R06896, EC 1.3.1.75). Catalysed by divinyl chlorophyllide a 8-vinyl-reductase: PCB2.
  Chlorophyllide <=> Chlorophyll a. Chlorophyll a + H2O <=> Chlorophyllide + Phytol (R05618, EC 3.1.1.14). Catalysed by chlorophyllase: CLH2 (18603049).
  Chlorophyll a <=> Pheophytin a. Chlorophyll a + 2 H+ <=> Pheophytin a + Magnesium cation (R08584, EC 4.99.1.10). Catalysed by magnesium dechelatase: LOC18592454 (18592454), LOC18606423 (18606423).
  Chlorophyllide <=> Chlorophyll a. Chlorophyllide + Phytyl diphosphate <=> Chlorophyll a + Diphosphate (R06284, EC 2.5.1.62). Catalysed by chlorophyll/bacteriochlorophyll a synthase: G4 (18597511).
  Chlorophyllide <=> 7(1)-Hydroxychlorophyllide a. Chlorophyllide + Oxygen + NADPH + H+ <=> 7(1)-Hydroxychlorophyllide a + H2O + NADP+ (R08203, EC 1.14.13.122). Catalysed by chlorophyllide a oxygenase: CH1 (18592342).
  7(1)-Hydroxychlorophyllide a <=> Chlorophyllide b. 7(1)-Hydroxychlorophyllide a + Oxygen + NADPH + H+ <=> Chlorophyllide b + 2 H2O + NADP+ (R08204, EC 1.14.13.122). Catalysed by chlorophyllide a oxygenase: CH1.
  Chlorophyllide b <=> Chlorophyll b. Chlorophyllide b + Phytyl diphosphate <=> Chlorophyll b + Diphosphate (R09067, EC 2.5.1.62). Catalysed by chlorophyll/bacteriochlorophyll a synthase: G4.
  Chlorophyll b <=> 7(1)-Hydroxychlorophyll a. 7(1)-Hydroxychlorophyll a + NAD+ <=> Chlorophyll b + NADH + H+ (R09069, EC 1.1.1.294). Catalysed by chlorophyll(ide) b reductase: NOL (18586936), NYC1 (18588595).
  7(1)-Hydroxychlorophyll a <=> Chlorophyll a. 7(1)-Hydroxychlorophyll a + 2 Reduced ferredoxin + 2 H+ <=> Chlorophyll a + 2 Oxidized ferredoxin + H2O (R09071, EC 1.17.7.2). Catalysed by 7-hydroxymethyl chlorophyll a reductase: HCAR (18602858).
  Chlorophyll b <=> 7(1)-Hydroxychlorophyll a. 7(1)-Hydroxychlorophyll a + NADP+ <=> Chlorophyll b + NADPH + H+ (R09070, EC 1.1.1.294). Catalysed by chlorophyll(ide) b reductase: NOL, NYC1.
  Chlorophyllide b <=> Chlorophyll b. Chlorophyll b + H2O <=> Chlorophyllide b + Phytol (R09068, EC 3.1.1.14). Catalysed by chlorophyllase: CLH2.
  7(1)-Hydroxychlorophyllide a <=> Chlorophyllide b. 7(1)-Hydroxychlorophyllide a + NAD+ <=> Chlorophyllide b + NADH + H+ (R08914, EC 1.1.1.294). Catalysed by chlorophyll(ide) b reductase: NOL, NYC1.
  7(1)-Hydroxychlorophyllide a <=> Chlorophyllide b. 7(1)-Hydroxychlorophyllide a + NADP+ <=> Chlorophyllide b + NADPH + H+ (R08915, EC 1.1.1.294). Catalysed by chlorophyll(ide) b reductase: NOL, NYC1.
  Chlorophyllide <=> Pheophorbide a. Chlorophyllide + 2 H+ <=> Pheophorbide a + Magnesium cation (R09033, EC 4.99.1.10). Catalysed by magnesium dechelatase: LOC18592454, LOC18606423.
  Pheophorbide a <=> Red chlorophyll catabolite. Pheophorbide a + 2 Reduced ferredoxin + 2 H+ + Oxygen <=> Red chlorophyll catabolite + 2 Oxidized ferredoxin (R08921, EC 1.14.15.17). Catalysed by pheophorbide a oxygenase: ACD1 (18590461).
  Bacteriochlorophyllide a <=> Geranylgeranyl bacteriochlorophyllide a. Geranylgeranyl diphosphate + Bacteriochlorophyllide a <=> Geranylgeranyl bacteriochlorophyllide a + Diphosphate (R11514, EC 2.5.1.133). Catalysed by chlorophyll/bacteriochlorophyll a synthase: G4.
  Divinyl chlorophyllide a <=> Divinylprotochlorophyllide. Divinyl chlorophyllide a + NADP+ <=> Divinylprotochlorophyllide + NADPH + H+ (R06286, EC 1.3.1.33). Catalysed by protochlorophyllide reductase: 18593874, 18608682.
  (-)-Epiafzelechin <=> Pelargonidin. (-)-Epiafzelechin + 2 NADP+ <=> Pelargonidin + 2 NADPH + H+ (R06541, EC 1.3.1.77). Catalysed by anthocyanidin reductase: BAN (18597033).
  (-)-Epicatechin <=> Cyanidin. (-)-Epicatechin + 2 NADP+ <=> Cyanidin + 2 NADPH + H+ (R06542, EC 1.3.1.77). Catalysed by anthocyanidin reductase: BAN.
  Cyanidin <=> Leucocyanidin. Cyanidin + Succinate + CO2 + 2 H2O <=> Leucocyanidin + 2-Oxoglutarate + Oxygen + H+ (R05036, EC 1.14.20.4). Catalysed by anthocyanidin synthase: LDOX.
  Leucocyanidin <=> Taxifolin. Leucocyanidin + NADP+ <=> Taxifolin + NADPH + H+ (R03636, EC 1.1.1.219). Catalysed by bifunctional dihydroflavonol 4-reductase/flavanone 4-reductase: LOC18591418, LOC18610896.
  Leucocyanidin <=> Taxifolin. Leucocyanidin + 2-Oxoglutarate + Oxygen <=> Taxifolin + Succinate + CO2 + H2O (R05723, EC 1.14.20.4). Catalysed by anthocyanidin synthase: LDOX.
  Leucocyanidin <=> (+)-Catechin. Leucocyanidin + NADPH + H+ <=> (+)-Catechin + NADP+ + H2O (R06532, EC 1.17.1.3). Catalysed by leucoanthocyanidin reductase: LAR, 18610545.
  Cyanidin <=> Cyanidin 3-O-glucoside. Cyanidin + UDP-glucose <=> Cyanidin 3-O-glucoside + UDP (R06535, EC 2.4.1.115). Catalysed by anthocyanidin 3-O-glucosyltransferase: 18599492, 18599494.
  (-)-Epigallocatechin <=> Delphinidin. (-)-Epigallocatechin + 2 NADP+ <=> Delphinidin + 2 NADPH + H+ (R06543, EC 1.3.1.77). Catalysed by anthocyanidin reductase: BAN.
  Delphinidin <=> Leucodelphinidin. Delphinidin + Succinate + CO2 + 2 H2O <=> Leucodelphinidin + 2-Oxoglutarate + Oxygen + H+ (R05037, EC 1.14.20.4). Catalysed by anthocyanidin synthase: LDOX.
  Leucodelphinidin <=> Dihydromyricetin. Leucodelphinidin + NADP+ <=> Dihydromyricetin + NADPH + H+ (R05038, EC 1.1.1.219). Catalysed by bifunctional dihydroflavonol 4-reductase/flavanone 4-reductase: LOC18591418, LOC18610896.
  Leucodelphinidin <=> (+)-Gallocatechin. Leucodelphinidin + NADPH + H+ <=> (+)-Gallocatechin + NADP+ + H2O (R06533, EC 1.17.1.3). Catalysed by leucoanthocyanidin reductase: LAR, 18610545.
  Delphinidin <=> Delphinidin 3-O-glucoside. Delphinidin + UDP-glucose <=> Delphinidin 3-O-glucoside + UDP (R06536, EC 2.4.1.115). Catalysed by anthocyanidin 3-O-glucosyltransferase: 18599492, 18599494.
  Lathosterol <=> 7-Dehydrocholesterol. Lathosterol + 2 Ferrocytochrome b5 + Oxygen + 2 H+ <=> 7-Dehydrocholesterol + 2 Ferricytochrome b5 + 2 H2O (R07215, EC 1.14.19.20). Catalysed by Delta7-sterol 5-desaturase: 18602021.
  1,7-Dimethylxanthine <=> 1,7-Dimethyluric acid. 1,7-Dimethylxanthine + Oxygen + H2O <=> 1,7-Dimethyluric acid + Hydrogen peroxide (R07977, EC 1.17.3.2). Catalysed by xanthine dehydrogenase/oxidase: 18589817.
  (+)-Borneol <=> (+)-Camphor. (+)-Borneol + NAD+ <=> (+)-Camphor + NADH + H+ (R02944, EC 1.1.1.198). Catalysed by (+)-borneol dehydrogenase: 18598327, 18598328.
  Primary fluorescent chlorophyll catabolite <=> Red chlorophyll catabolite. Primary fluorescent chlorophyll catabolite + 2 Oxidized ferredoxin <=> Red chlorophyll catabolite + 2 Reduced ferredoxin + 2 H+ (R09032, EC 1.3.7.12). Catalysed by red chlorophyll catabolite reductase: 18611120.
  Long-chain aldehyde <=> Alkane. Long-chain aldehyde <=> Alkane + CO (R09466, EC 4.1.99.5). Catalysed by aldehyde decarbonylase: 108660922, 108663945, 108663946, 18585715, CER3 (18589082), 18590332, 18607120, 18607121, 18607128.
  (2E,6E)-Farnesol <=> trans,trans-Farnesyl phosphate. (2E,6E)-Farnesol + CTP <=> trans,trans-Farnesyl phosphate + CDP (R09849, EC 2.7.1.216). Catalysed by farnesol kinase: FOLK (18590992).
  (+)-Secoisolariciresinol <=> (-)-Lariciresinol. (+)-Secoisolariciresinol + NADP+ <=> (-)-Lariciresinol + NADPH + H+ (R10228, EC 1.23.1.4). Catalysed by pinoresinol/lariciresinol reductase: 18606866, 18606867.
  (-)-Lariciresinol <=> (-)-Pinoresinol. (-)-Lariciresinol + NADP+ <=> (-)-Pinoresinol + NADPH + H+ (R10227, EC 1.23.1.3). Catalysed by pinoresinol/lariciresinol reductase: 18606866, 18606867.
  (2E,6E)-Farnesol <=> 2-trans,6-trans-Farnesal. (2E,6E)-Farnesol + NAD+ <=> 2-trans,6-trans-Farnesal + NADH + H+ (R10412, EC 1.1.1.354). Catalysed by NAD+-dependent farnesol dehydrogenase: FLDH (18591229).
  Very-long-chain (3R)-3-hydroxyacyl-CoA <=> Very-long-chain 3-oxoacyl-CoA. Very-long-chain (3R)-3-hydroxyacyl-CoA + NADP+ <=> Very-long-chain 3-oxoacyl-CoA + NADPH + H+ (R10826, EC 1.1.1.330). Catalysed by 17beta-estradiol 17-dehydrogenase / very-long-chain 3-oxoacyl-CoA reductase: 18609644, 18609647.
  Very-long-chain (3R)-3-hydroxyacyl-CoA <=> Very-long-chain trans-2,3-dehydroacyl-CoA. Very-long-chain (3R)-3-hydroxyacyl-CoA <=> Very-long-chain trans-2,3-dehydroacyl-CoA + H2O (R10827, EC 4.2.1.134). Catalysed by very-long-chain (3R)-3-hydroxyacyl-CoA dehydratase: 18590754, PAS2 (18611467).
  Very-long-chain trans-2,3-dehydroacyl-CoA <=> Very-long-chain acyl-CoA. Very-long-chain acyl-CoA + NADP+ <=> Very-long-chain trans-2,3-dehydroacyl-CoA + NADPH + H+ (R10828, EC 1.3.1.93). Catalysed by very-long-chain enoyl-CoA reductase: CER10 (18586099).
  Bacteriochlorophyll a <=> Geranylgeranyl bacteriochlorophyllide a. Bacteriochlorophyll a + 3 NADP+ <=> Geranylgeranyl bacteriochlorophyllide a + 3 NADPH + 3 H+ (R11226, EC 1.3.1.111). Catalysed by geranylgeranyl diphosphate/geranylgeranyl-bacteriochlorophyllide a reductase: 18590126, 18604703.
  Dihydro-4-coumaroyl-CoA <=> Phloretin. Dihydro-4-coumaroyl-CoA + 3 Malonyl-CoA <=> Phloretin + 4 CoA + 3 CO2 (R12117, EC 2.3.1.74). Catalysed by chalcone synthase: 18592508, 18598875, TT4, 18602780.
  Phloretin <=> Phlorizin. UDP-glucose + Phloretin <=> UDP + Phlorizin (R12088, EC 2.4.1.357). Catalysed by phlorizin synthase: 18593023, 18593025, 18593028.
  9-Hydroxy-12-oxo-10(E),15(Z)-octadecadienoic acid <=> 9-Hydroxy-12-oxo-15(Z)-octadecenoic acid. 9-Hydroxy-12-oxo-10(E),15(Z)-octadecadienoic acid + NADPH + H+ <=> 9-Hydroxy-12-oxo-15(Z)-octadecenoic acid + NADP+ (R12141, EC 1.3.1.-). Catalysed by chloroplastic oxoene reductase: 18612687, 18612689.
  Links (11R)-Carlactonoic acid and (11R)-Methyl carlactonoate. (11R)-Carlactonoic acid + S-Adenosyl-L-methionine <=> (11R)-Methyl carlactonoate + S-Adenosyl-L-homocysteine (R13561, EC 2.1.1.-). Catalysed by carlactonoate methyltransferase: LOC18610888 (18610888).
  Links (11R)-Methyl carlactonoate and (11R)-Hydroxymethyl carlactonoate. (11R)-Methyl carlactonoate + 2-Oxoglutarate + Oxygen <=> (11R)-Hydroxymethyl carlactonoate + Succinate + CO2 (R13562, EC 1.14.11.-). Catalysed by methylcarlactonoate oxidoreductase: LBO1 (18603478).
  UDP-glucose <=> D-Glucose 1-phosphate. UDP-glucose + H2O <=> UMP + D-Glucose 1-phosphate (R00287, EC 3.6.1.9). Catalysed by ectonucleotide pyrophosphatase/phosphodiesterase family member 1/3: LOC18588408 (18588408).
  UDP-glucose <=> D-Glucose 1-phosphate. UTP + D-Glucose 1-phosphate <=> Diphosphate + UDP-glucose (R00289, EC 2.7.7.64, 2.7.7.9). Catalysed by UTP--glucose-1-phosphate uridylyltransferase: 18599737, 18600669; UDP-sugar pyrophosphorylase: USP (18592423).
  UDP-glucose <=> Amylose. UDP-glucose + Amylose <=> UDP + Amylose (R00292, EC 2.4.1.242). Catalysed by granule-bound starch synthase: GBSS1.
  D-Fructose <=> D-Fructose 6-phosphate. ATP + D-Fructose <=> ADP + D-Fructose 6-phosphate (R00760, EC 2.7.1.1, 2.7.1.4). Catalysed by hexokinase: 18588505, HKL1, HXK3, 18596028, HKL3; fructokinase: 18592884, 18601894, 18602468, 18605461.
  UDP-glucose <=> Sucrose 6'-phosphate. UDP-glucose + D-Fructose 6-phosphate <=> UDP + Sucrose 6'-phosphate (R00766, EC 2.4.1.14). Catalysed by sucrose-phosphate synthase: LOC18587764 (18587764), SPS1F (18588834), ATSPS4F (18592795), SPS3F (18602682).
  Sucrose 6'-phosphate <=> Sucrose. Sucrose 6'-phosphate + H2O <=> Sucrose + Orthophosphate (R00805, EC 3.1.3.24). Catalysed by sucrose-6-phosphatase: 18586901, 18598461.
  Sucrose <=> D-Fructose. Sucrose + H2O <=> D-Fructose + D-Glucose (R00801, EC 3.2.1.20, 3.2.1.26). Catalysed by alpha-glucosidase: 18595059, 18595546; beta-fructofuranosidase: 18596139, 18598274, 18598279, 18605362, 18606313; beta-fructofuranosidase: LOC18586692 (18586692), LOC18590369 (18590369), LOC18591554 (18591554), LOC18592971 (18592971), A/N-INVA (18600600), A/N-INVC (18603712), A/N-INVB (18607617).
  Sucrose <=> UDP-glucose. UDP-glucose + D-Fructose <=> UDP + Sucrose (R00806, EC 2.4.1.13). Catalysed by sucrose synthase: SUS4 (18588220), 18588224, 18601247, 18603545, 18604515, SUS3 (18613599).
  UDP-glucose <=> alpha,alpha'-Trehalose 6-phosphate. UDP-glucose + alpha-D-Glucose 6-phosphate <=> UDP + alpha,alpha'-Trehalose 6-phosphate (R02737, EC 2.4.1.15). Catalysed by trehalose 6-phosphate synthase/phosphatase: TPS11 (18589116), TPS1 (18594403), LOC18596595 (18596595), LOC18596638 (18596638), LOC18603871 (18603871), TPS5 (18606787), TPS9 (18609414), LOC18610041 (18610041).
  alpha,alpha'-Trehalose 6-phosphate <=> alpha,alpha-Trehalose. alpha,alpha'-Trehalose 6-phosphate + H2O <=> alpha,alpha-Trehalose + Orthophosphate (R02778, EC 3.1.3.12). Catalysed by trehalose 6-phosphate phosphatase: 18592182, ATTPPA (18605366), 18605727, TPPG (18606311), 18611593; trehalose 6-phosphate synthase/phosphatase: TPS11, TPS1, LOC18596595, LOC18596638, LOC18603871, TPS5, TPS9, LOC18610041.
  Links UDP-glucose and UDP-6-sulfoquinovose. UDP-glucose + Sulfite <=> UDP-6-sulfoquinovose + H2O (R05775, EC 3.13.1.1). Catalysed by UDP-sulfoquinovose synthase: SQD1 (18588070).
  (S)-3-Methyl-2-oxopentanoic acid + Enzyme N6-(lipoyl)lysine <=> [Dihydrolipoyllysine-residue (2-methylpropanoyl)transferase] S-(2-methylbutanoyl)dihydrolipoyllysine + CO2 (R04225, EC 1.2.4.4). Catalysed by 2-oxoisovalerate dehydrogenase E1 component subunit alpha: 18592465, 18592466, 18611885; 2-oxoisovalerate dehydrogenase E1 component subunit beta: 18589127.
  Prephytoene diphosphate <=> all-trans-Phytoene + Diphosphate (R07270, EC 2.5.1.32). Catalysed by 15-cis-phytoene synthase: 18589622, PSY, 18612214.
  Episterol + 2 Ferrocytochrome b5 + Oxygen + 2 H+ <=> 5,7,24(28)-Ergostatrienol + 2 Ferricytochrome b5 + 2 H2O (R07505). Catalysed by Delta7-sterol 5-desaturase: 18602021.
  Enzyme N6-(dihydrolipoyl)lysine + NAD+ <=> Enzyme N6-(lipoyl)lysine + NADH + H+ (R07618, EC 1.8.1.4). Catalysed by dihydrolipoyl dehydrogenase: LPD1, 18603721.

Other genes on the map
  18603387: pyruvate, phosphate dikinase, chloroplastic [K01006; EC 2.7.9.1]
  18603389: pyruvate, phosphate dikinase, chloroplastic [K01006; EC 2.7.9.1]
  18590978: pyruvate decarboxylase 2 [K01568; EC 4.1.1.1]
  18596726: pyruvate decarboxylase 1 [K01568; EC 4.1.1.1]
  18597501: pyruvate decarboxylase 2 [K01568; EC 4.1.1.1]
  18597502: pyruvate decarboxylase 1 [K01568; EC 4.1.1.1]
  NLP1 (18590299): N-carbamoylputrescine amidase [K12251; EC 3.5.1.53]
  BAS1 (18588701): cytochrome P450 734A1 [K15639; EC 1.14.-.-]
  CYP711A1 (18588083): cytochrome P450 711A1 [K20771; EC 1.14.-.-]
  18589037: gamma-glutamyl peptidase 5 [K22314; EC 3.4.19.16]
  18608189: gamma-glutamyl peptidase 5 [K22314; EC 3.4.19.16]

Modules complete in this genome
  Lysine biosynthesis, DAP aminotransferase pathway, aspartate => lysine (M00527)
  Tocopherol/tocotorienol biosynthesis, homogentisate + phytyl/geranylgeranyl-PP => tocopherol/tocotorienol (M00112)
  Jasmonic acid biosynthesis (M00113)
  Valine/isoleucine biosynthesis, pyruvate => valine / 2-oxobutanoate => isoleucine (M00019)
  Cysteine biosynthesis, serine => cysteine (M00021)
  Shikimate pathway, phosphoenolpyruvate + erythrose-4P => chorismate (M00022)
  Tryptophan biosynthesis, chorismate => tryptophan (M00023)
  Riboflavin biosynthesis, plants and bacteria, GTP => riboflavin/FMN/FAD (M00125)
  Ethylene biosynthesis, methionine => ethylene (M00368)
  C10-C20 isoprenoid biosynthesis, bacteria (M00364)
  C10-C20 isoprenoid biosynthesis, plants (M00366)
  Histidine biosynthesis, PRPP => histidine (M00026)
  Tyrosine biosynthesis, chorismate => arogenate => tyrosine (M00040)
  Flavanone biosynthesis, phenylalanine => naringenin (M00137)
  Flavonoid biosynthesis, naringenin => pelargonidin (M00138)
  Monolignol biosynthesis, phenylalanine/tyrosine => monolignol (M00039)
  Castasterone biosynthesis, plants, campesterol => castasterone (M00371)
  Glyoxylate cycle (M00012)
  Abscisic acid biosynthesis, plants, 9'-cis-neoxanthin/9-cis-violaxanthin => abscisic acid (M00372)
  Ascorbate biosynthesis, plants, fructose-6P => ascorbate (M00114)
  Threonine biosynthesis, aspartate => homoserine => threonine (M00018)
  Heme biosynthesis, plants and bacteria, glutamate => heme (M00121)
  C5 isoprenoid biosynthesis, mevalonate pathway (M00095)
  C5 isoprenoid biosynthesis, non-mevalonate pathway (M00096)
  Lycopene biosynthesis, geranylgeranyl-PP => lycopene (M00097)
  Photorespiration (M00532)
  Leucine biosynthesis, 2-oxoisovalerate => 2-oxoisocaproate (M00432)
  Phenylalanine biosynthesis, chorismate => arogenate => phenylalanine (M00910)
  Gibberellin A12 biosynthesis, plants, GAPP => GA12 (M00927)
  Flavanone biosynthesis, p-coumaroyl-CoA => liquiritigenin (M00940)
  Phytosterol biosynthesis, squalene 2,3-epoxide => campesterol/sitosterol (M00917)
  Phylloquinone biosynthesis, chorismate (+ phytyl-PP) => phylloquinol (M00932)
  Plastoquinone biosynthesis, homogentisate + solanesyl-PP => plastoquinol (M00933)
  Melatonin biosynthesis, plants, tryptophan => serotonin => melatonin (M00936)
  Gibberellin A4/A1 biosynthesis, plants, GA12/GA53 => GA4/GA1 (M00928)
  Lutein biosynthesis, plants, lycopene => lutein (M01040)
  Xanthophyll cycle (M01046)
  Zeaxanthin biosynthesis, lycopene => beta-carotene => zeaxanthin (M01045)
